Lipopolysaccharide biosynthesis in Bacillus cereus HuB4 4
Subsystem of AGORA2 Bacillus cereus HuB4 4, a genome-scale metabolic model of Bacillus cereus HuB4 4, version 2.01. It holds 3 reactions and 5 genes.

- D-Glycero-D-manno-heptose 1,7-bisphosphate + Water => D-Glycero-D-manno-heptose 1-phosphate + hydrogenphosphate in the cytosol. D-glycero-D-manno-heptose 1,7-bisphosphate phosphatase (EC 3.1.3.82, 3.1.3.83), encoded by IGM_RS12720. MetaNetX MNXR2786.
- CTP + 3-Deoxy-D-manno-2-octulosonate => CMP-3-deoxy-D-manno-octulosonate + Diphosphate in the cytosol. 3-deoxy-manno-octulosonate cytidylyltransferase (EC 2.7.7.38), encoded by IGM_RS19080 or (IGM_RS20870 or WP_000813589.1). MetaNetX MNXR69298.
- dTDP-4-dehydro-6-deoxy-L-mannose(2-) + proton + Nicotinamide adenine dinucleotide phosphate - reduced <=> dTDP-L-rhamnose + Nicotinamide adenine dinucleotide phosphate in the cytosol. dTDP-4-dehydrorhamnose reductase, reversible (EC 1.1.1.133), encoded by IGM_RS06520 or IGM_RS06520. MetaNetX MNXR69950.

Genes: IGM_RS12720, IGM_RS19080, IGM_RS20870, WP_000813589.1, IGM_RS06520